One subsystem of Path2Models BMID000000142772, a genome-scale metabolic model of Pseudomonas stutzeri RCH2: 25 reactions and 35 genes.
The model assigns no subsystems; reactions are grouped by the KEGG pathway of their KEGG reaction, so a group may be only a fragment of its pathway. Arrows are two-way because the pipeline did not curate directions.

reaction | equation | compartment | EC | gene rule | PMID
succinyl-CoA:acetoacetate CoA-transferase | acetoacetate + succinyl-CoA(5-) <-> acetoacetyl-CoA(4-) + succinate(2-) | intracellular | 2.8.3.5 | Psest_1077 or Psest_1078 | -
Acetyl-CoA:acetyl-CoA C-acetyltransferase | CoA + acetoacetyl-CoA(4-) <-> 2 acetyl-CoA(4-) | intracellular | 2.3.1.16, 2.3.1.9 | Psest_1076 or Psest_1829 or Psest_2446 or Psest_2476 | -
(S)-3-hydroxy-3-methylglutaryl-CoA acetoacetate-lyase (acetyl-CoA-forming) | acetoacetate + acetyl-CoA(4-) <-> (3S)-3-hydroxy-3-methylglutaryl-CoA(5-) | intracellular | 4.1.3.4 | Psest_1079 or Psest_2661 | -
(S)-3-Hydroxy-3-methylglutaryl-CoA hydro-lyase (trans-3-methylglutaconyl-CoA-forming) | H2O + 3-methylglutaconyl-CoA <-> (3S)-3-hydroxy-3-methylglutaryl-CoA(5-) | intracellular | 4.2.1.18 | Psest_1082 | -
3-Methylcrotonoyl-CoA:carbon-dioxide ligase (ADP-forming) | H(+) + ADP + phosphate + 3-methylglutaconyl-CoA <-> ATP + 3-methylbut-2-enoyl-CoA + bicarbonate | intracellular | 6.4.1.4 | Psest_1080 or Psest_1083 | -
3-Hydroxyisopentyl-CoA hydro-lyase | H2O + 3-methylbut-2-enoyl-CoA <-> 3-hydroxyisovaleryl-CoA | intracellular | 4.2.1.17 | Psest_2076 or Psest_2437 or Psest_2654 or Psest_2720 | -
3-methylbutanoyl-CoA:(acceptor) 2,3-oxidoreductase | H(+) + isovaleryl-CoA + FAD <-> H(+) + FADH2 + 3-methylbut-2-enoyl-CoA | intracellular | 1.3.8.4, 1.3.8.7, 1.3.99.10, 1.3.99.3 | Psest_1084 | -
(2S,3S)-3-Hydroxy-2-methylbutanoyl-CoA hydro-liase | H2O + 2-methylbut-2-enoyl-CoA <-> (2S,3S)-3-hydroxy-2-methylbutanoyl-CoA(4-) | intracellular | 4.2.1.17 | Psest_2076 or Psest_2437 or Psest_2654 or Psest_2720 | -
(2S,3S)-3-hydroxy-2-methylbutanoyl-CoA:NAD+ oxidoreductase | H(+) + NADH(2-) + 2-methylacetoacetyl-CoA(4-) <-> (2S,3S)-3-hydroxy-2-methylbutanoyl-CoA(4-) + NAD(+) | intracellular | 1.1.1.178, 1.1.1.35 | Psest_2654 | -
enzyme N6-(dihydrolipoyl)lysine:NAD+ oxidoreductase | H(+) + NADH(2-) + Enzyme N6-(lipoyl)lysine <-> dihydrolipoylprotein + NAD(+) | intracellular | 1.8.1.4 | Psest_2492 or Psest_2493 or Psest_2494 or Psest_0447 or Psest_0448 or Psest_1427 or Psest_1429 or Psest_2217 or Psest_2218 or Psest_2219 | -
(S)-2-methylbutanoyl-CoA:enzyme N6-(dihydrolipoyl)lysine S-(2-methylbutanoyl)transferase | dihydrolipoylprotein + 2-methylbutanoyl-CoA <-> CoA + [Dihydrolipoyllysine-residue (2-methylpropanoyl)transferase] S-(2-methylbutanoyl)dihydrolipoyllysine | intracellular | 2.3.1.168 | Psest_2492 | -
R07604 | H(+) + [Dihydrolipoyllysine-residue (2-methylpropanoyl)transferase] S-(2-methylbutanoyl)dihydrolipoyllysine + Thiamine diphosphate <-> 2-Methyl-1-hydroxybutyl-TPP + Enzyme N6-(lipoyl)lysine | intracellular | 1.2.4.4 | Psest_2492 | -
R07603 | 2 H(+) + (S)-3-methyl-2-oxovalerate + Thiamine diphosphate <-> CO(2) + 2-Methyl-1-hydroxybutyl-TPP | intracellular | 1.2.4.4 | Psest_2492 | -
(S)-Methylmalonate semialdehyde:NAD+ oxidoreductase (CoA-propanoylating) | CoA + NAD(+) + (S)-methylmalonate semialdehyde <-> NADH(2-) + CO(2) + propionyl-CoA(4-) | intracellular | 1.2.1.27 | Psest_2436 or Psest_3781 | -
(3R)-beta-leucine:NAD+ oxidoreductase(deaminating) | H2O + (3R)-beta-leucine zwitterion + NAD(+) <-> H(+) + NADH(2-) + NH4(+) + 3-oxo-4-methylpentanoate | intracellular | 1.4.1.9 | Psest_3516 | -
L-leucine:NAD+ oxidoreductase (deaminating) | H(+) + NADH(2-) + NH4(+) + 4-methyl-2-oxopentanoate <-> L-leucine zwitterion + H2O + NAD(+) | intracellular | 1.4.1.9 | Psest_3516 or Psest_0450 | -
L-Leucine:2-oxoglutarate aminotransferase | 4-methyl-2-oxopentanoate + L-glutamate <-> L-leucine zwitterion + 2-oxoglutarate | intracellular | 2.6.1.42, 2.6.1.6, 2.6.1.67 | Psest_0450 or Psest_3516 | -
L-Valine:2-oxoglutarate aminotransferase | 3-methyl-2-oxobutanoate + L-glutamate <-> L-valine zwitterion + 2-oxoglutarate | intracellular | 2.6.1.42, 2.6.1.6 | Psest_0450 or Psest_1772 or Psest_3516 | -
L-Isoleucine:2-oxoglutarate aminotransferase | 2-oxoglutarate + L-isoleucine zwitterion <-> (S)-3-methyl-2-oxovalerate + L-glutamate | intracellular | 2.6.1.42, 2.6.1.67 | Psest_0450 or Psest_3516 | -
L-Isoleucine:oxygen oxidoreductase (deaminating) | H2O + L-isoleucine zwitterion + dioxygen <-> NH4(+) + hydrogen peroxide + (S)-3-methyl-2-oxovalerate | intracellular | 1.4.3.2 | Psest_0450 | -
L-Valine:NAD+ oxidoreductase(deaminating) | H(+) + NADH(2-) + NH4(+) + 3-methyl-2-oxobutanoate <-> L-valine zwitterion + H2O + NAD(+) | intracellular | 1.4.1.23, 1.4.1.9 | Psest_3516 or Psest_0450 or Psest_1772 | -
3-Hydroxy-2-methylpropanoate:NAD+ oxidoreductase | 3-hydroxy-2-isobutyrate + NAD(+) <-> H(+) + NADH(2-) + (S)-methylmalonate semialdehyde | intracellular | 1.1.1.31, 1.1.1.35 | Psest_2654 | -
(S)-Methylmalonate semialdehyde:NAD+ oxidoreductase | H2O + NAD(+) + (S)-methylmalonate semialdehyde <-> 2 H(+) + NADH(2-) + methylmalonate(2-) | intracellular | 1.2.1.3 | Psest_0375 or Psest_0671 or Psest_2276 | -
L-Alanine:3-oxopropanoate aminotransferase | L-alanine zwitterion + (S)-methylmalonate semialdehyde <-> (S)-3-aminoisobutyric acid zwitterion + pyruvate | intracellular | 2.6.1.18 | Psest_4306 | -
(S)-3-Hydroxyisobutyryl-CoA hydro-lyase | H2O + methacrylyl-CoA <-> (S)-3-hydroxyisobutyryl-CoA | intracellular | 4.2.1.17 | Psest_2076 or Psest_2437 or Psest_2654 or Psest_2720 | -

Genes: Psest_2492, Psest_2493, Psest_2494, Psest_0447, Psest_0448, Psest_1427, Psest_1429, Psest_2217, Psest_2218, Psest_2219, Psest_1076, Psest_1829, Psest_2446, Psest_2476, Psest_1079, Psest_2661, Psest_1077, Psest_1078, Psest_3516, Psest_1082, Psest_1080, Psest_1083, Psest_2076, Psest_2437, Psest_2654, Psest_2720, Psest_1084, Psest_0450, Psest_1772, Psest_0375, Psest_0671, Psest_2276, Psest_2436, Psest_3781, Psest_4306

Subsystem: Valine, leucine and isoleucine degradation